BO (cumbof/muODE): PWY-8254
Organism: an organism or community that the file does not name
4 reactions and 1 gene.

reaction | equation | compartment | EC | gene rule | PMID
3alpha,7alpha,12alpha-Trihydroxy-5beta-cholanate:NAD+ 7-oxidoreductase | NAD + Cholate => H+ + NADH + 3alpha,12alpha-Dihydroxy-7-oxo-5beta-cholanate | cytosol | 1.1.1.159 | CP012938_1_1896 | -
chenodeoxycholate dehydrogenase chenodeoxycholate dehydrogenase | NAD + Chenodiol => H+ + NADH + (3alpha,5beta)-3-hydroxy-7-oxocholan-24-oate | cytosol | 1.1.1.159 | CP012938_1_1896 | -
7-alpha hydroxysteroid dehydrogenase, NAD+ dependent, cholate specific | NAD [cytosol] + Cholate [extracellular space] => H+ [cytosol] + NADH [cytosol] + 3alpha,12alpha-Dihydroxy-7-oxo-5beta-cholanate [extracellular space] | several | 1.1.1.159 | CP012938_1_1896 | -
7-alpha hydroxysteroid dehydrogenase, NAD+ dependent | NAD [cytosol] + Chenodiol [extracellular space] => H+ [cytosol] + NADH [cytosol] + (3alpha,5beta)-3-hydroxy-7-oxocholan-24-oate [extracellular space] | several | 1.1.1.159 | CP012938_1_1896 | -